One subsystem of zeta_proteobacterium_SCGC_AB-137-I08_SEED_model (sandialabs/RetSynth), a genome-scale metabolic model of an organism or community that the file does not name: 9 reactions and 7 genes.
The model file names no subsystems; reactions are grouped by the subsystem or pathway that their identifiers have in BiGG, VMH, KEGG or MetaCyc, so a group may be only a fragment of its pathway.

- 3-Methyl-2-oxobutanoate + H2O + Acetyl-CoA => H+ + 2-Isopropylmalate + CoA in the cytosol_0. 3-Carboxy-3-hydroxy-4-methylpentanoate 3-methyl-2-oxobutanoate-lyase (EC 4.1.3.12), encoded by kb|g.29778.CDS.1671.
- 2-Isopropylmalate <=> 2-Isopropylmaleate + H2O in the cytosol_0. 2-Isopropylmalate hydro-lyase (EC 4.2.1.33), encoded by kb|g.29778.CDS.1909 or kb|g.29778.CDS.1124.
- 3-Isopropylmalate <=> 2-Isopropylmaleate + H2O in the cytosol_0. 3-Isopropylmalate hydro-lyase (EC 4.2.1.33), encoded by kb|g.29778.CDS.1124 and kb|g.29778.CDS.1909.
- 2,3-Dihydroxy-3-methylvalerate => 3MOP + H2O in the cytosol_0. 2 3 Dihydroxy 3 methylpentanoate hydro lyase (EC 4.2.1.9), encoded by kb|g.29778.CDS.321.
- NAD + 3-Isopropylmalate <=> 2-isopropyl-3-oxosuccinate + H+ + NADH in the cytosol_0. 3-Isopropylmalate:NAD+ oxidoreductase (EC 1.1.1.85), encoded by kb|g.29778.CDS.1565 or kb|g.29778.CDS.659.
- 2-isopropyl-3-oxosuccinate + H+ => CO2 + 4MOP in the cytosol_0. 2-Oxo-4-methyl-3-carboxypentanoate decarboxylation, encoded by unknown gene.
- NADP + 2,3-Dihydroxy-3-methylvalerate <=> H+ + (R)-3-Hydroxy-3-methyl-2-oxopentanoate + NADPH in the cytosol_0. 2 3 Dihydroxy 3 methylpentanoate NADP oxidoreductase (EC 1.1.1.86), encoded by kb|g.29778.CDS.1129.
- 2-Aceto-2-hydroxybutanoate <=> (R)-3-Hydroxy-3-methyl-2-oxopentanoate in the cytosol_0. (S)-2-Aceto-2-hydroxybutanoate:NADP+ oxidoreductase (isomerizing) (EC 5.4.99.3), encoded by kb|g.29778.CDS.1129.
- NADP + 2,3-Dihydroxy-isovalerate <=> H+ + 2-Oxo-3-hydroxyisovalerate + NADPH in the cytosol_0. 2 3 Dihydroxy 3 methylbutanoate NADP oxidoreductase (EC 1.1.1.86), encoded by kb|g.29778.CDS.1129.

Genes: kb|g.29778.CDS.1671, kb|g.29778.CDS.321, kb|g.29778.CDS.1565, kb|g.29778.CDS.659, kb|g.29778.CDS.1129, kb|g.29778.CDS.1909, kb|g.29778.CDS.1124

Subsystem: Valine, leucine and isoleucine biosynthesis